Sinorhizobium_meliloti_1021_SEED_model (diCenzo-GC/Tn-Core): Glycine, serine and threonine metabolism
Organism: Sinorhizobium meliloti 1021
32 reactions and 57 genes.
The model file names no subsystems; reactions are grouped by the subsystem or pathway that their identifiers have in BiGG, VMH, KEGG or MetaCyc, so a group may be only a fragment of its pathway.

reaction | equation | compartment | EC | gene rule | PMID
Sarcosine:oxygen oxidoreductase (demethylating) | H2O + Sarcosine + O2 => Formaldehyde + H2O2 + Glycine | cytosol_0 | 1.5.3.1 | smc03931 and smc03933 | -
L-Threonine acetaldehyde-lyase | L-Threonine <=> Acetaldehyde + Glycine | cytosol_0 | 4.1.2.5 | smc04029 | -
glycine:lipoylprotein oxidoreductase (decarboxylating and | H+ + Lipoylprotein + Glycine => CO2 + S-Aminomethyldihydrolipoylprotein | cytosol_0 | 1.4.4.2 | smc02049 | -
S-aminomethyldihydrolipoylprotein:(6S)-tetrahydrofolate | Tetrahydrofolate + S-Aminomethyldihydrolipoylprotein => NH3 + 5-10-Methylenetetrahydrofolate + Dihydrolipolprotein | cytosol_0 | 2.1.2.10 | smc02048 and smc02047 | -
5,10-Methylenetetrahydrofolate:glycine hydroxymethyltransferase | H2O + 5-10-Methylenetetrahydrofolate + Glycine <=> Tetrahydrofolate + L-Serine | cytosol_0 | 2.1.2.1 | sma2135 or smc01770 | -
L-Serine hydro-lyase (adding indoleglycerol-phosphate) | Indoleglycerol phosphate + L-Serine => L-Tryptophan + Glyceraldehyde3-phosphate + H2O | cytosol_0 | 4.2.1.20 | smc02765 and smc02766 | -
L-Serine:pyruvate aminotransferase | Pyruvate + L-Serine <=> Hydroxypyruvate + L-Alanine | cytosol_0 | 2.6.1.51 | sma1495 and sma1495 | -
D-Glycerate:NADP+ 2-oxidoreductase | NAD + Glycerate <=> H+ + Hydroxypyruvate + NADH | cytosol_0 | 1.1.1.29 | smc00340 or sma2137 or smc02849 or smc01943 or smb20535 | -
D-Glycerate:NADP+ 2-oxidoreductase | NADP + Glycerate <=> H+ + Hydroxypyruvate + NADPH | cytosol_0 | 1.1.1.79 | smc00340 or sma2137 or smc02849 or smc01943 or smb20535 | -
D-Glycerate:NADP+ 2-oxidoreductase | NAD + Glycerate <=> NADH + H+ + Hydroxypyruvate | cytosol_0 | 1.1.1.81 | smc04389 or smb20678 or sma1406 | -
L-serine ammonia-lyase | L-Serine => Pyruvate + NH3 | cytosol_0 | 4.3.1.17 | smc01256 | -
dihydrolipoylprotein:NAD+ oxidoreductase | NAD + Dihydrolipolprotein <=> H+ + NADH + Lipoylprotein | cytosol_0 | 1.8.1.4 | smc02048 and smc02049 | -
Aminoacetic acid:oxygen oxidoreductase (deaminating) | H2O + O2 + Glycine => NH3 + Glyoxalate + H2O2 | cytosol_0 | 1.4.3.3 | smb20877 or smb20616 | -
Succinyl-CoA:glycine C-succinyl-transferase(decarboxylating) | H+ + Succinyl-CoA + Glycine => 5-Aminolevulinate + CO2 + CoA | cytosol_0 | 2.3.1.37 | smc03104 | -
Succinyl-CoA:glycine C-succinyl-transferase(decarboxylating) | Glycine + Acetyl-CoA <=> L-2-Amino-acetoacetate + CoA | cytosol_0 | 2.3.1.29 | smc01565 | -
L-Threonine:NAD+ oxidoreductase | L-Threonine + NAD <=> L-2-Amino-acetoacetate + H+ + NADH | cytosol_0 | 1.1.1.103 | smc01564 | -
L-Homoserine:NADP+ oxidoreductase | NADP + L-Homoserine <=> H+ + L-Aspartate4-semialdehyde + NADPH | cytosol_0 | 1.1.1.3 | smc00293 | -
L-Homoserine:NAD+ oxidoreductase | NAD + L-Homoserine <=> H+ + L-Aspartate4-semialdehyde + NADH | cytosol_0 | 1.1.1.3 | smc00293 | -
L-2,4-diaminobutyrate:2-oxoglutarate 4-aminotransferase | L-Glutamate + L-Aspartate4-semialdehyde <=> 2-Oxoglutarate + L-2,4-Diaminobutyrate | cytosol_0 | 2.6.1.76 | sma2400 | -
3-Phosphoserine:2-oxoglutarate aminotransferase | phosphoserine + 2-Oxoglutarate <=> 3-Phosphonooxypyruvate + L-Glutamate | cytosol_0 | 2.6.1.52 | smc00640 | -
3-Phospho-D-glycerate:NAD+ 2-oxidoreductase | NAD + 3-Phosphoglycerate <=> H+ + NADH + 3-Phosphonooxypyruvate | cytosol_0 | 1.1.1.95 | smc04462 or sma1838 or smc01622 or smb20113 or sma0085 or smc02045 or smc02828 or sma0510 or smc00641 or sma1347 | -
L-2,4-diaminobutanoate carboxy-lyase | H+ + L-2,4-Diaminobutyrate <=> CO2 + 1,3-Propanediamine | cytosol_0 | 4.1.1.86 | sma2402 | -
ATP:L-homoserine O-phosphotransferase | ATP + L-Homoserine <=> O-Phospho-L-homoserine + ADP | cytosol_0 | 2.7.1.39 | sma1760 or smc00017 | -
O-Phospho-L-homoserine phospho-lyase (adding water) | H2O + O-Phospho-L-homoserine => L-Threonine + H+ + Phosphate | cytosol_0 | 4.2.99.2 | sma0485 or smc00077 | -
L-threonine ammonia-lyase | L-Threonine => NH3 + 2-Oxobutyrate | cytosol_0 | 4.3.1.19 | (smb20432 or sma1872) or smc00936 | -
ATP:L-aspartate 4-phosphotransferase | H+ + ATP + L-Aspartate <=> 4-Phospho-L-aspartate + ADP | cytosol_0 | 2.7.2.4 | smc02438 | -
L-Aspartate-4-semialdehyde:NADP+ oxidoreductase (phosphorylating) | 4-Phospho-L-aspartate + NADPH => NADP + L-Aspartate4-semialdehyde + Phosphate | cytosol_0 | 1.2.1.11 | smc04410 | -
L-O-Phosphoserine phosphohydrolase | phosphoserine + H2O => H+ + Phosphate + L-Serine | cytosol_0 | 3.1.3.3 | smc01494 | -
choline dehydrogenase | NAD + Choline <=> H+ + NADH + Betaine aldehyde | cytosol_0 | 1.1.1.1 | sma1414 or smc03116 or smc00093 or smc04390 or sma2025 | -
p-cumic alcohol:NAD+ oxidoreductase | H2O + NAD + Betaine aldehyde => 2 H+ + BET + NADH | cytosol_0 | 1.2.1.8 | sma1731 or smc00094 | -
Trimethylaminoacetate:L-homosysteine S-methyltransferase | BET + Homocysteine => L-Methionine + Dimethylglycine | cytosol_0 | 2.1.1.5 | smc04325 | -
p-Cumic alcohol:NADP+ oxidoreductase | NADP + H2O + Betaine aldehyde => 2 H+ + BET + NADPH | cytosol_0 | 1.2.1.8 | sma1731 or smc00094 | -